ATP-driven transport in an organism or community that the file does not name
Subsystem of ST32122_grampos_2022gapclosed (jeremymchacon/comets_protocols), a genome-scale metabolic model of an organism or community that the file does not name. It holds 4 reactions and 12 genes.
The model file names no subsystems; reactions are grouped by the subsystem or pathway that their identifiers have in BiGG, VMH, KEGG or MetaCyc, so a group may be only a fragment of its pathway.

1. L-arginine transport via ABC system, EC 3.6.3.21
   ATP [cytosol] + H2O [cytosol] + L-Arginine [extracellular space] => ADP [cytosol] + L-Arginine [cytosol] + H+ [cytosol] + Phosphate [cytosol]
   Genes: G_ST2767716061 or (G_ST2767718894 and ST2767719905) or (G_ST2767716061 and ST2767718674 and ST2767719905)

2. L-lysine transport via ABC system, EC 3.6.3.21
   ATP [cytosol] + H2O [cytosol] + L-Lysine [extracellular space] => ADP [cytosol] + H+ [cytosol] + L-Lysine [cytosol] + Phosphate [cytosol]
   Genes: ST2767716061

3. Raffinose transport via ABC system (import)
   ATP [cytosol] + H2O [cytosol] + Raffinose [extracellular space] => ADP [cytosol] + H+ [cytosol] + Phosphate [cytosol] + Raffinose [cytosol]
   Genes: G_ST2767719473 and ST2767719474

4. L-threonine transport via ABC system
   ATP [cytosol] + H2O [cytosol] + L-Threonine [extracellular space] => ADP [cytosol] + H+ [cytosol] + Phosphate [cytosol] + L-Threonine [cytosol]
   Genes: (G_ST2767719718 and ST2767719719) or (G_ST2767719719 and ST2767719721 and ST2767721760)

Genes: G_ST2767716061, G_ST2767718894, ST2767719905, ST2767718674, ST2767716061, G_ST2767719473, ST2767719474, G_ST2767719718, ST2767719719, G_ST2767719719, ST2767719721, ST2767721760